Path2Models BMID000000142067: Galactose metabolism
Organism: Thermococcus sp. CL1
5 reactions and 6 genes.
The model assigns no subsystems; reactions are grouped by the KEGG pathway of their KEGG reaction, so a group may be only a fragment of its pathway. Arrows are two-way because the pipeline did not curate directions.

1. alpha-D-Glucose 1-phosphate 1,6-phosphomutase (MNXR34277_i), EC 5.4.2.10, 5.4.2.2, 5.4.2.5, 5.4.2.6, 5.4.2.8
   alpha-D-glucose 6-phosphate(2-) <=> alpha-D-glucose 1-phosphate(2-)  (intracellular)
   Genes: glmM

2. UDP-glucose 4-epimerase (MNXR55998_i), EC 5.1.3.2
   UDP-D-glucose(2-) <=> UDP-alpha-D-galactose  (intracellular)
   Genes: CL1_RS04385 or CL1_RS09275

3. ATP:D-galactose 1-phosphotransferase (MNXR32659_i), EC 2.7.1.6
   H(+) + alpha-D-galactose 1-phosphate(2-) + ADP <=> ATP + D-galactopyranose  (intracellular)
   Genes: CL1_RS07165

4. ATP:alpha-D-glucose 6-phosphotransferase (MNXR14890_i), EC 2.7.1.1, 2.7.1.2
   H(+) + alpha-D-glucose 6-phosphate(2-) + ADP <=> ATP + alpha-D-glucose  (intracellular)
   Genes: CL1_RS02425 or pfkC

5. alpha-D-Glucose 6-phosphate phosphohydrolase (MNXR14892_i), EC 3.1.3.9
   H2O + alpha-D-glucose 6-phosphate(2-) <=> phosphate + alpha-D-glucose  (intracellular)
   Genes: CL1_RS02425 or pfkC

Genes: glmM, CL1_RS04385, CL1_RS09275, CL1_RS07165, CL1_RS02425, pfkC